Pathway: Lysine biosynthesis - Paenibacillus mucilaginosus K02
KEGG pathway pmw00300
Organism: Paenibacillus mucilaginosus K02 (Prokaryotes > Bacteria > Bacilli > Paenibacillus)
The steps and any description are KEGG's general ones. This genome's genes are matched to them by orthology.
Class: Metabolism > Amino acid metabolism

## Lysine biosynthesis, acetyl-DAP pathway, aspartate => lysine (module M00525, complete in this genome)
Step 1: L-Aspartate => 4-Phospho-L-aspartate. ATP + L-Aspartate <=> ADP + 4-Phospho-L-aspartate (R00480, EC 2.7.2.4). Catalysed by aspartate kinase: B2K_14725, B2K_26405.
Step 2: 4-Phospho-L-aspartate => L-Aspartate 4-semialdehyde. L-Aspartate 4-semialdehyde + Orthophosphate + NADP+ <=> 4-Phospho-L-aspartate + NADPH + H+ (R02291, EC 1.2.1.11). Catalysed by aspartate-semialdehyde dehydrogenase: B2K_26410, B2K_29355.
Step 3: L-Aspartate 4-semialdehyde => (2S,4S)-4-Hydroxy-2,3,4,5-tetrahydrodipicolinate. L-Aspartate 4-semialdehyde + Pyruvate <=> (2S,4S)-4-Hydroxy-2,3,4,5-tetrahydrodipicolinate + H2O (R10147, EC 4.3.3.7). Catalysed by 4-hydroxy-tetrahydrodipicolinate synthase: B2K_21350, B2K_22135, B2K_21610, B2K_26400, B2K_30055.
Step 4: (2S,4S)-4-Hydroxy-2,3,4,5-tetrahydrodipicolinate => 2,3,4,5-Tetrahydrodipicolinate. 2,3,4,5-Tetrahydrodipicolinate + NAD+ + H2O <=> (2S,4S)-4-Hydroxy-2,3,4,5-tetrahydrodipicolinate + NADH + H+ (R04198, EC 1.17.1.8). Catalysed by 4-hydroxy-tetrahydrodipicolinate reductase: B2K_15495. Alternatively: 2,3,4,5-Tetrahydrodipicolinate + NADP+ + H2O <=> (2S,4S)-4-Hydroxy-2,3,4,5-tetrahydrodipicolinate + NADPH + H+ (R04199, EC 1.17.1.8). Catalysed by 4-hydroxy-tetrahydrodipicolinate reductase: B2K_15495.
Step 5: 2,3,4,5-Tetrahydrodipicolinate => N-Acetyl-L-2-amino-6-oxopimelate. 2,3,4,5-Tetrahydrodipicolinate + Acetyl-CoA + H2O <=> N-Acetyl-L-2-amino-6-oxopimelate + CoA (R04364, EC 2.3.1.89). Catalysed by tetrahydrodipicolinate N-acetyltransferase: B2K_27940.
Step 6: N-Acetyl-L-2-amino-6-oxopimelate => N6-Acetyl-LL-2,6-diaminoheptanedioate. N6-Acetyl-LL-2,6-diaminoheptanedioate + 2-Oxoglutarate <=> N-Acetyl-L-2-amino-6-oxopimelate + L-Glutamate (R04467, EC 2.6.1.-). Catalysed by aminotransferase: B2K_27950.
Step 7: N6-Acetyl-LL-2,6-diaminoheptanedioate <=> LL-2,6-Diaminoheptanedioate. N6-Acetyl-LL-2,6-diaminoheptanedioate + H2O <=> Acetate + LL-2,6-Diaminoheptanedioate (R02733, EC 3.5.1.47). Catalysed by N-acetyldiaminopimelate deacetylase: B2K_27945.
Step 8: LL-2,6-Diaminoheptanedioate <=> meso-2,6-Diaminoheptanedioate (R02735, EC 5.1.1.7). Catalysed by diaminopimelate epimerase: B2K_27175.
Step 9: meso-2,6-Diaminoheptanedioate => L-Lysine. meso-2,6-Diaminoheptanedioate <=> L-Lysine + CO2 (R00451, EC 4.1.1.20). Catalysed by diaminopimelate decarboxylase: B2K_15040, B2K_23215.

## Lysine biosynthesis, succinyl-DAP pathway, aspartate => lysine (module M00016, partly present)
Step 1: L-Aspartate => 4-Phospho-L-aspartate. Reaction R00480 (B2K_14725, B2K_26405), as in step 1 of module M00525.
Step 2: 4-Phospho-L-aspartate => L-Aspartate 4-semialdehyde. Reaction R02291 (B2K_26410, B2K_29355), as in step 2 of module M00525.
Step 3: L-Aspartate 4-semialdehyde => (2S,4S)-4-Hydroxy-2,3,4,5-tetrahydrodipicolinate. Reaction R10147 (B2K_21350, B2K_22135, B2K_21610, B2K_26400, B2K_30055), as in step 3 of module M00525.
Step 4: (2S,4S)-4-Hydroxy-2,3,4,5-tetrahydrodipicolinate => 2,3,4,5-Tetrahydrodipicolinate. Reaction R04198 (B2K_15495), as in step 4 of module M00525. Alternatively: Reaction R04199 (B2K_15495), as in step 4 of module M00525.
Step 5: 2,3,4,5-Tetrahydrodipicolinate => N-Succinyl-2-L-amino-6-oxoheptanedioate. Reaction R04365. No gene is listed for this step.
Step 6: N-Succinyl-2-L-amino-6-oxoheptanedioate <=> N-Succinyl-LL-2,6-diaminoheptanedioate. N-Succinyl-LL-2,6-diaminoheptanedioate + 2-Oxoglutarate <=> N-Succinyl-2-L-amino-6-oxoheptanedioate + L-Glutamate (R04475, EC 2.6.1.17). Catalysed by acetylornithine/N-succinyldiaminopimelate aminotransferase: argD (B2K_00620).
Step 7: N-Succinyl-LL-2,6-diaminoheptanedioate => LL-2,6-Diaminoheptanedioate. N-Succinyl-LL-2,6-diaminoheptanedioate + H2O <=> Succinate + LL-2,6-Diaminoheptanedioate (R02734, EC 3.5.1.18). Catalysed by succinyl-diaminopimelate desuccinylase: B2K_19470.
Step 8: LL-2,6-Diaminoheptanedioate <=> meso-2,6-Diaminoheptanedioate. Reaction R02735 (B2K_27175), as in step 8 of module M00525.
Step 9: meso-2,6-Diaminoheptanedioate => L-Lysine. Reaction R00451 (B2K_15040, B2K_23215), as in step 9 of module M00525.

## Further reactions
* 2-Oxoadipate <=> L-2-Aminoadipate. L-2-Aminoadipate + 2-Oxoglutarate <=> 2-Oxoadipate + L-Glutamate (R01939, EC 2.6.1.39). Catalysed by 2-aminoadipate transaminase: B2K_03340.
* 2,3,4,5-Tetrahydrodipicolinate <=> LL-2,6-Diaminoheptanedioate. LL-2,6-Diaminoheptanedioate + 2-Oxoglutarate <=> 2,3,4,5-Tetrahydrodipicolinate + L-Glutamate + H2O (R07613, EC 2.6.1.83). Catalysed by LL-diaminopimelate aminotransferase: B2K_32365.
* L-2-Aminoadipate => LysW-gamma-L-alpha-aminoadipate. L-2-Aminoadipate + alpha-Aminoadipate carrier protein LysW + ATP <=> LysW-gamma-L-alpha-aminoadipate + ADP + Orthophosphate (R09775, EC 6.3.2.43). Catalysed by [lysine-biosynthesis-protein LysW]---L-2-aminoadipate ligase: B2K_22490.
* LysW-gamma-L-alpha-aminoadipyl 6-phosphate => LysW-gamma-L-alpha-aminoadipate 6-semialdehyde. LysW-gamma-L-alpha-aminoadipyl 6-phosphate + NADPH + H+ <=> LysW-gamma-L-alpha-aminoadipate 6-semialdehyde + NADP+ + Orthophosphate (R09777, EC 1.2.1.103). Catalysed by [amino group carrier protein]-6-phospho-L-2-aminoadipate/5-phospho-L-glutamate reductase: B2K_22475.
* meso-2,6-Diaminoheptanedioate => UDP-N-acetylmuramoyl-L-alanyl-gamma-D-glutamyl-meso-2,6-diaminopimelate. ATP + UDP-N-acetylmuramoyl-L-alanyl-D-glutamate + meso-2,6-Diaminoheptanedioate <=> ADP + Orthophosphate + UDP-N-acetylmuramoyl-L-alanyl-gamma-D-glutamyl-meso-2,6-diaminopimelate (R02788, EC 6.3.2.13). Catalysed by UDP-N-acetylmuramoyl-L-alanyl-D-glutamate--2,6-diaminopimelate ligase: B2K_28080.
* UDP-N-acetylmuramoyl-L-alanyl-gamma-D-glutamyl-meso-2,6-diaminopimelate => UDP-N-acetylmuramoyl-L-alanyl-D-glutamyl-6-carboxy-L-lysyl-D-alanyl-D-alanine. ATP + UDP-N-acetylmuramoyl-L-alanyl-gamma-D-glutamyl-meso-2,6-diaminopimelate + D-Alanyl-D-alanine <=> ADP + Orthophosphate + UDP-N-acetylmuramoyl-L-alanyl-D-glutamyl-6-carboxy-L-lysyl-D-alanyl-D-alanine (R04617, EC 6.3.2.10). Catalysed by UDP-N-acetylmuramoyl-tripeptide--D-alanyl-D-alanine ligase: B2K_28075.
* L-Homoserine <=> L-Aspartate 4-semialdehyde. L-Homoserine + NAD+ <=> L-Aspartate 4-semialdehyde + NADH + H+ (R01773, EC 1.1.1.3). Catalysed by homoserine dehydrogenase: B2K_30685.
* L-Homoserine <=> L-Aspartate 4-semialdehyde. L-Homoserine + NADP+ <=> L-Aspartate 4-semialdehyde + NADPH + H+ (R01775, EC 1.1.1.3). Catalysed by homoserine dehydrogenase: B2K_30685.

## Other genes on the map
* B2K_22495: lysine biosynthesis protein LysW [K05826]

## Modules complete in this genome
* Lysine biosynthesis, DAP aminotransferase pathway, aspartate => lysine (M00527)
* Lysine biosynthesis, acetyl-DAP pathway, aspartate => lysine (M00525)
